One subsystem of Path2Models BMID000000140244, a genome-scale metabolic model of Rhodobacter sphaeroides (strain KD131 / KCTC 12085): 30 reactions and 32 genes.
The model assigns no subsystems; reactions are grouped by the KEGG pathway of their KEGG reaction, so a group may be only a fragment of its pathway. Arrows are two-way because the pipeline did not curate directions.

1. L-aspartate:oxygen oxidoreductase, EC 1.4.3.16
   H(+) + hydrogen peroxide + Iminoaspartate ⇌ dioxygen + L-aspartate(1-)  (intracellular)
   Genes: RSKD131_4239 or MetaCyc_GH1P_3371_MONOMER
   KEGG R00481

2. L-aspartate:NADP+ oxidoreductase (deaminating), EC 1.4.1.21
   H(+) + H(+) + Iminoaspartate + NADPH ⇌ L-aspartate(1-) + NADP(+)  (intracellular)
   Genes: RSKD131_4239
   KEGG R07407

3. L-aspartate:NAD+ oxidoreductase (deaminating), EC 1.4.1.21
   H(+) + H(+) + NADH(2-) + Iminoaspartate ⇌ L-aspartate(1-) + NAD(+)  (intracellular)
   Genes: RSKD131_4239
   KEGG R07410

4. deamido-NAD+:ammonia ligase (AMP-forming), EC 6.3.1.5, 6.3.5.1
   H(+) + diphosphate(3-) + AMP + NAD(+) ⇌ NH4(+) + ATP + deamido-NAD(2-)  (intracellular)
   Genes: RSKD131_0659 or MetaCyc_GH1P_128_MONOMER or MetaCyc_GH1P_666_MONOMER
   KEGG R00189

5. Deamino-NAD+ nucleotidohydrolase, EC 3.6.1.22, 3.6.1.9
   H2O + deamido-NAD(2-) ⇌ 2 H(+) + AMP + nicotinate beta-D-ribonucleotide  (intracellular)
   Genes: RSKD131_2066
   KEGG R03004

6. Nicotinate D-ribonucleotide phosphohydrolase, EC 3.1.3.5
   nicotinate beta-D-ribonucleotide + H2O ⇌ beta-D-ribosylnicotinate + phosphate  (intracellular)
   Genes: RSKD131_0859 or RSKD131_2346
   KEGG R03346

7. Nicotinate D-ribonucleoside:orthophosphate ribosyltransferase, EC 2.4.2.1
   H(+) + nicotinate + alpha-D-ribose 1-phosphate(2-) ⇌ beta-D-ribosylnicotinate + phosphate  (intracellular)
   Genes: RSKD131_0523
   KEGG R02295

8. ATP:nicotinamide-nucleotide adenylyltransferase, EC 2.7.7.1, 2.7.7.18
   H(+) + nicotinate beta-D-ribonucleotide + ATP ⇌ diphosphate(3-) + deamido-NAD(2-)  (intracellular)
   Genes: RSKD131_1927 or MetaCyc_GH1P_1950_MONOMER
   KEGG R03005

9. Deamido-NAD+:L-glutamine amido-ligase (AMP-forming), EC 6.3.1.5, 6.3.5.1
   H2O + ATP + deamido-NAD(2-) + L-glutamine zwitterion ⇌ H(+) + diphosphate(3-) + AMP + NAD(+) + L-glutamate  (intracellular)
   Genes: RSKD131_0659 or MetaCyc_GH1P_128_MONOMER or MetaCyc_GH1P_666_MONOMER
   KEGG R00257

10. NAD+ phosphohydrolase, EC 3.6.1.22, 3.6.1.9, 6.5.1.2
   H2O + NAD(+) ⇌ 2 H(+) + AMP + beta-nicotinamide D-ribonucleotide  (intracellular)
   Genes: RSKD131_2066 or MetaCyc_GH1P_2376_MONOMER
   KEGG R00103

11. ATP:nicotinamide-nucleotide adenylyltransferase, EC 2.7.7.1, 2.7.7.18
   H(+) + ATP + beta-nicotinamide D-ribonucleotide ⇌ diphosphate(3-) + NAD(+)  (intracellular)
   Genes: RSKD131_1927
   KEGG R00137

12. ATP:NAD+ 2'-phosphotransferase, EC 2.7.1.23
   H(+) + NADP(+) + ADP ⇌ ATP + NAD(+)  (intracellular)
   Genes: RSKD131_2191 or RSKD131_1563 or RSKD131_1564 or MetaCyc_GH1P_1028_MONOMER or MetaCyc_GH1P_2218_MONOMER
   KEGG R00104

13. NADPH:NAD+ oxidoreductase, EC 1.6.1.1, 1.6.1.2
   NADPH + NAD(+) ⇌ NADH(2-) + NADP(+)  (intracellular)
   Genes: RSKD131_1563 or RSKD131_1564 or RSKD131_2191 or MetaCyc_GH1P_1585_MONOMER or MetaCyc_GH1P_1586_MONOMER
   KEGG R00112

14. 6-hydroxy-3-succinoylpyridine hydrolase, EC 1.14.13.163, 3.7.1.-
   2 H(+) + 2 NADH(2-) + dioxygen + 4-(6-hydroxypyridin-3-yl)-4-oxobutanoate ⇌ 4-oxobutanoate + H2O + 2 NAD(+) + pyridine-2,5-diol  (intracellular)
   KEGG R09472

15. 2,5-dihydroxypyridine:oxygen 5,6-oxidoreductase, EC 1.13.11.9
   H(+) + N-formylmaleamate ⇌ dioxygen + pyridine-2,5-diol  (intracellular)
   KEGG R09125

16. NAD nucleosidase, mitochondrial, EC 3.2.2.5, 3.2.2.6, 3.5.1.-
   H2O + NAD(+) ⇌ H(+) + nicotinamide + ADP-D-ribose  (intracellular)
   KEGG R00102

17. Nicotinamide amidohydrolase, EC 3.5.1.19
   H2O + nicotinamide ⇌ NH4(+) + nicotinate  (intracellular)
   Genes: RSKD131_2767 or MetaCyc_GH1P_3587_MONOMER or MetaCyc_GH1P_3748_MONOMER or MetaCyc_GH1P_724_MONOMER or MetaCyc_GH1P_2800_MONOMER or MetaCyc_GH1P_2925_MONOMER
   KEGG R01268

18. Nicotinate D-ribonucleotide:diphosphate phosphoribosyltransferase, EC 2.4.2.11
   H(+) + nicotinate + 5-phosphoribosyl diphosphate ⇌ diphosphate(3-) + nicotinate beta-D-ribonucleotide  (intracellular)
   Genes: RSKD131_2766 or MetaCyc_GH1P_2799_MONOMER
   KEGG R01724

19. Nicotinate-nucleotide:pyrophosphate phosphoribosyltransferase (carboxylating), EC 2.4.2.19
   2 H(+) + 5-phosphoribosyl diphosphate + quinolinate(2-) ⇌ diphosphate(3-) + CO(2) + nicotinate beta-D-ribonucleotide  (intracellular)
   Genes: MetaCyc_GH1P_824_MONOMER
   KEGG R03348

20. Nicotinamide-D-ribonucleotide amidohydrolase, EC 3.5.1.42
   H2O + beta-nicotinamide D-ribonucleotide ⇌ NH4(+) + nicotinate beta-D-ribonucleotide  (intracellular)
   Genes: MetaCyc_GH1P_128_MONOMER
   KEGG R02322

21. maleamate amidohydrolase, EC 3.5.1.107
   H2O + maleamate ⇌ maleate(2-) + NH4(+)  (intracellular)
   KEGG R03540

22. Maleate cis-trans-isomerase, EC 5.2.1.1
   fumarate(2-) ⇌ maleate(2-)  (intracellular)
   KEGG R01087

23. N-ribosylnicotinamide ribohydrolase, EC 3.2.2.1, 3.2.2.3
   H(+) + nicotinamide + beta-D-ribose ⇌ beta-nicotinamide D-riboside + H2O  (intracellular)
   Genes: RSKD131_1231
   KEGG R01273

24. Nicotinamide ribonucleotide phosphohydrolase, EC 3.1.3.5
   H2O + beta-nicotinamide D-ribonucleotide ⇌ beta-nicotinamide D-riboside + phosphate  (intracellular)
   Genes: RSKD131_0859 or RSKD131_2346 or MetaCyc_GH1P_2093_MONOMER or MetaCyc_GH1P_2376_MONOMER
   KEGG R02323

25. N-Ribosylnicotinamide:orthophosphate ribosyltransferase, EC 2.4.2.1
   H(+) + nicotinamide + alpha-D-ribose 1-phosphate(2-) ⇌ beta-nicotinamide D-riboside + phosphate  (intracellular)
   Genes: RSKD131_0523
   KEGG R02294

26. Nicotinamide D-ribonucleotide phosphoribohydrolase, EC 3.2.2.14
   H2O + beta-nicotinamide D-ribonucleotide ⇌ H(+) + nicotinamide + D-ribose 5-phosphate  (intracellular)
   KEGG R01270

27. NADP+ 2'-phosphohydrolase, EC 3.1.3.-
   H2O + NADP(+) ⇌ NAD(+) + phosphate  (intracellular)
   KEGG R00118

28. Methylitaconate delta2-delta3-isomerase, EC 5.3.3.6
   dimethylmaleate(2-) ⇌ 2-methylene-3-methylsuccinate(2-)  (intracellular)
   Genes: MetaCyc_GH1P_4288_MONOMER or MetaCyc_GH1P_4309_MONOMER
   KEGG R03070

29. glycerone phosphate:iminosuccinate alkyltransferase (cyclizing), EC 2.5.1.72
   Iminoaspartate + glycerone phosphate ⇌ 2 H2O + quinolinate(2-) + phosphate  (intracellular)
   KEGG R04292

30. N-formylmaleamic acid amidohydrolase, EC 3.5.1.106
   H2O + N-formylmaleamate ⇌ H(+) + formate + maleamate  (intracellular)
   KEGG R09126

Genes: RSKD131_2066, RSKD131_4239, MetaCyc_GH1P_3371_MONOMER, RSKD131_0859, RSKD131_2346, RSKD131_0523, RSKD131_1927, MetaCyc_GH1P_1950_MONOMER, RSKD131_0659, MetaCyc_GH1P_128_MONOMER, MetaCyc_GH1P_666_MONOMER, RSKD131_2766, MetaCyc_GH1P_2799_MONOMER, RSKD131_2767, MetaCyc_GH1P_3587_MONOMER, MetaCyc_GH1P_3748_MONOMER, MetaCyc_GH1P_724_MONOMER, MetaCyc_GH1P_2800_MONOMER, MetaCyc_GH1P_2925_MONOMER, MetaCyc_GH1P_2376_MONOMER, MetaCyc_GH1P_2093_MONOMER, RSKD131_1231, RSKD131_2191, RSKD131_1563, RSKD131_1564, MetaCyc_GH1P_1028_MONOMER, MetaCyc_GH1P_2218_MONOMER, MetaCyc_GH1P_1585_MONOMER, MetaCyc_GH1P_1586_MONOMER, MetaCyc_GH1P_824_MONOMER, MetaCyc_GH1P_4288_MONOMER, MetaCyc_GH1P_4309_MONOMER

Subsystem: Nicotinate and nicotinamide metabolism